De Novo Triacylglycerol Biosynthesis TG(20:0/i-21:0/i-12:0) (PW142532)

Organism: Mus musculus
Category: Metabolic
Propagated by homology from PW035250

Description
A triglyceride (TG, triacylglycerol, TAG, or triacylglyceride) is an ester derived from glycerol and three fatty acids. Triglycerides are the main constituents of body fat in humans and other animals, as well as vegetable fat. They are also present in the blood to enable the bidirectional transference of adipose fat and blood glucose from the liver, and are a major component of human skin oils. (Wikipedia) De novo biosynthesis of triglycerides is also known as the phosphatidic acid pathway, and it is mainly associated with the liver and adipose tissue. All membrane-localized enzymes are coloured dark green in the image. First, dihydroxyacetone phosphate (or glycerone phosphate) from glycolysis is used by the cytosolic enzyme glycerol-3-phosphate dehydrogenase [NAD(+)] to synthesize sn-glycerol 3-phosphate. Second, the mitochondrial outer membrane enzyme glycerol-3-phosphate acyltransferase esterifies an acyl-group to the sn-1 position of sn-glycerol 3-phosphate to form 1-acyl-sn-glycerol 3-phosphate (lysophosphatidic acid or LPA). The next three steps are localized to the endoplasmic reticulum membrane. The enzyme 1-acyl-sn-glycerol-3-phosphate acyltransferase converts LPA into phosphatidic acid (1,2-diacyl-sn-glycerol 3-phosphate) by esterifying an acyl-group to the sn-2 position of the glycerol backbone. Next, magnesium-dependent phosphatidate phosphatase catalyzes the conversion of phosphatidic acid into diacylglycerol. Last, the enzyme diacylglycerol O-acyltransferase synthesizes triacylglycerol from diacylglycerol and a fatty acyl-CoA.

Reactions among these elements
1. Dihydroxyacetone phosphate + NADH => Glycerol 3-phosphate + NAD; catalyst: Glycerol-3-phosphate dehydrogenase [NAD(+)], cytoplasmic (Gpd1)
2. Eicosanoyl-CoA + Glycerol 3-phosphate => Coenzyme A + LysoPA(20:0/0:0); catalyst: Glycerol-3-phosphate acyltransferase (Gpam)
3. LysoPA(20:0/0:0) + Isoheneicosanoyl-CoA => Coenzyme A + PA(20:0/i-21:0); catalyst: 1-Acyl-sn-glycerol-3-phosphate acyltransferase (Agpat2)
4. PA(20:0/i-21:0) + Water => DG(20:0/i-21:0/0:0) + Phosphate; catalyst: Phosphatidate phosphatase (Lpin1)
5. DG(20:0/i-21:0/0:0) + Isododecanoyl-CoA => TG(20:0/i-21:0/i-12:0) + Coenzyme A; catalyst: Diacylglycerol O-acyltransferase

Proteins
Glycerol-3-phosphate dehydrogenase [NAD(+)], cytoplasmic (Gpd1, P13707); Glycerol-3-phosphate dehydrogenase [NAD(+)], cytoplasmic (Gpd1, Q5DTS5); Glycerol-3-phosphate acyltransferase; 1-acyl-sn-glycerol-3-phosphate acyltransferase

Genes in the diagram
Gpam, Agpat1, Lpin1, Dgat1

Metabolites
Coenzyme A; DG(20:0/i-21:0/0:0); Dihydroxyacetone phosphate; Eicosanoyl-CoA; Glycerol 3-phosphate; Hydrogen Ion; Isododecanoyl-CoA; Isoheneicosanoyl-CoA; LysoPA(20:0/0:0); NAD; NADH; PA(20:0/i-21:0); Phosphate; TG(20:0/i-21:0/i-12:0); Water